One subsystem of 2702.333 (emmamglass/bacterialvaginosis_interactions), a genome-scale metabolic model of Gardnerella vaginalis: 3 reactions and 2 genes.
The model file names no subsystems; reactions are grouped by the subsystem or pathway that their identifiers have in BiGG, VMH, KEGG or MetaCyc, so a group may be only a fragment of its pathway.
Gene identifiers with a prefix, such as gva:HMPREF0424_1149, appear to be sequence matches in KEGG and can belong to other species.

- R-S-Cysteinylglycine + H2O <-> R-S-Alanine + Glycine in the cytosol. Cytosol Aminopeptidase (EC 3.4.11.1, 3.4.11.2, 3.4.11.23), encoded by gva:HMPREF0424_1149.
- Cys-Gly + H2O <-> Glycine + L-Cysteine in the cytosol. L-cysteinylglycine dipeptidase (EC 3.4.11.1, 3.4.11.2, 3.4.11.23), encoded by gva:HMPREF0424_1149.
- Cadaverine + S-Adenosylmethioninamine <-> Aminopropylcadaverine + H+ + 5-Methylthioadenosine in the cytosol. S-adenosylmethioninamine:cadaverine 3-aminopropyltransferase (EC 2.5.1.16), encoded by dat:HRM2_06250.

Genes: gva:HMPREF0424_1149, dat:HRM2_06250

Subsystem: Glutathione metabolism